Glyoxylate and dicarboxylate metabolism in Escherichia coli UTI89 (UPEC)
Subsystem of AGORA 1.03 Escherichia coli UTI89 (UPEC), a genome-scale metabolic model of Escherichia coli UTI89 (UPEC). It holds 18 reactions and 28 genes.

1. Formate Dehydrogenase (FDH), EC 1.2.1.2
   Formate + NAD+ => CO2 + NADH  (cytosol)
   Genes: (364106.8.peg.1734 and 364106.8.peg.1735 and 364106.8.peg.1736) or 364106.8.peg.1758 or (364106.8.peg.4365 and 364106.8.peg.4366 and 364106.8.peg.4367 and 364106.8.peg.4369)

2. Glycolaldehyde dehydrogenase (GCALDDr)
   glycolaldehyde + H2O + NAD+ <=> glycolate + 2 H+ + NADH  (cytosol)
   Genes: 364106.8.peg.1681

3. Glycolate oxidase (GLYCTO1), EC 1.1.3.15
   glycolate + O2 => glyoxylate + Hydrogen peroxide  (cytosol)
   Genes: 364106.8.peg.3364

4. glyoxalate carboligase (GLXCL), EC 4.1.1.47
   2 glyoxylate + H+ => 2-Hydroxy-3-oxopropanoate + CO2  (cytosol)
   Genes: 364106.8.peg.4901 or 364106.8.peg.642

5. hydroxypyruvate isomerase (HPYRI), EC 5.3.1.22
   3-hydroxypyruvate <=> 2-Hydroxy-3-oxopropanoate  (cytosol)
   Genes: 364106.8.peg.3090 or 364106.8.peg.4900 or 364106.8.peg.643

6. tartronate semialdehyde reductase (TRSARr), EC 1.1.1, 1.1.1.60
   2-Hydroxy-3-oxopropanoate + H+ + NADH <=> D-glycerate + NAD+  (cytosol)
   Genes: 364106.8.peg.3522 or 364106.8.peg.4899 or 364106.8.peg.644

7. tartronate semialdehyde reductase, NADP (TRSARry)
   2-Hydroxy-3-oxopropanoate + H+ + NADPH => D-glycerate + NADP+  (cytosol)
   Genes: 364106.8.peg.3522 or 364106.8.peg.4899 or 364106.8.peg.644

8. Glyoxylate Oxidase (GLXO1)
   glyoxylate + H2O + NAD+ => 2 H+ + NADH + oxalate(2-)  (cytosol)
   Genes: 364106.8.peg.4040

9. Glyoxylate synthase, reversible (GLXS)
   CoA + H+ + (S)-malate(2-) <=> Acetyl-CoA + glyoxylate + H2O  (cytosol)
   Genes: 364106.8.peg.3360 or 364106.8.peg.4454

10. Glycolate oxidase (GLYCTO2)
   glycolate + Ubiquinone-8 => glyoxylate + Ubiquinol-8  (cytosol)
   Genes: 364106.8.peg.3362 and 364106.8.peg.3363 and 364106.8.peg.3364

11. Glycolate oxidase (GLYCTO3)
   glycolate + Menaquinone 8 => glyoxylate + Menaquinol 8  (cytosol)
   Genes: 364106.8.peg.3362 and 364106.8.peg.3363 and 364106.8.peg.3364

12. Glycolate oxidase (GLYCTO4)
   2-Demethylmenaquinone 8 + glycolate => 2-Demethylmenaquinol 8 + glyoxylate  (cytosol)
   Genes: 364106.8.peg.3362 and 364106.8.peg.3363 and 364106.8.peg.3364

13. lacaldehyde reductase (S-propane-1,2-diol forming) (LCARS), EC 1.1.1.77
   H+ + (S)-lactaldehyde + NADH <=> (S)-propane-1,2-diol + NAD+  (cytosol)
   Genes: 364106.8.peg.3149

14. Phosphoglycolate Phosphatase (PGLYCP), EC 3.1.3.18
   2-phosphonatoglycolate(3-) + H2O => glycolate + phosphate  (cytosol)
   Genes: 364106.8.peg.3801

15. (R,R)-tartrate carboxy-lyase (D-glycerate-forming), irreversible (TARCGLYLi)
   H+ + L-tartrate => CO2 + D-glycerate  (cytosol)
   Genes: 364106.8.peg.2039

16. L(+)-tartrate dehydratase (TARTD), EC 4.2.1.32
   L-tartrate => H2O + Oxaloacetate  (cytosol)
   Genes: 364106.8.peg.3465 and 364106.8.peg.3466

17. tartrate dehydrogenase (TARTRDH), EC 1.1.1.93
   NAD+ + L-tartrate <=> H+ + NADH + Oxaloglycolate  (cytosol)
   Genes: 364106.8.peg.2039

18. meso-Tartaric acid:NAD+ oxidoreductase (TARTRDH2), EC 1.1.1.93
   NAD+ + meso-Tartrate <=> H+ + NADH + Oxaloglycolate  (cytosol)
   Genes: 364106.8.peg.2039

Genes: 364106.8.peg.1734, 364106.8.peg.1735, 364106.8.peg.1736, 364106.8.peg.1758, 364106.8.peg.4365, 364106.8.peg.4366, 364106.8.peg.4367, 364106.8.peg.4369, 364106.8.peg.1681, 364106.8.peg.4901, 364106.8.peg.642, 364106.8.peg.4040, 364106.8.peg.3360, 364106.8.peg.4454, 364106.8.peg.3364, 364106.8.peg.3362, 364106.8.peg.3363, 364106.8.peg.3090, 364106.8.peg.4900, 364106.8.peg.643, 364106.8.peg.3149, 364106.8.peg.3801, 364106.8.peg.2039, 364106.8.peg.3465, 364106.8.peg.3466, 364106.8.peg.3522, 364106.8.peg.4899, 364106.8.peg.644